Ascorbate and aldarate metabolism in Citrobacter nov ERR2221352
Subsystem of AGORA2 Citrobacter nov ERR2221352, a genome-scale metabolic model of Citrobacter nov ERR2221352, version 2.01. It holds 6 reactions and 4 genes.

1. L-ascorbate 6-phosphate lactonase, EC 3.1.1.-
   L-ascorbate-6-phosphate + H2O => 3-keto-L-gulonate-6-phosphate + H+  (cytosol)
   Genes: ERR2221352.contigs.RAST.CDS.2741

2. galactarate dehydratase, EC 4.2.1.42
   D-Galactarate => 5-Dehydro-4-deoxy-D-glucarate + H2O  (cytosol)
   Genes: ERR2221352.contigs.RAST.CDS.987

3. 5-dehydro-4-deoxyglucarate aldolase, EC 4.1.2.20
   5-Dehydro-4-deoxy-D-glucarate => 2-Hydroxy-3-oxopropanoate + Pyruvate  (cytosol)
   Genes: ERR2221352.contigs.RAST.CDS.984

4. 2-dehydro-3-deoxyglucarate aldolase (EC 4.1.2.20)
   2-Hydroxy-3-oxopropanoate + Pyruvate <=> 2-Dehydro-3-deoxy-D-glucarate  (cytosol)
   Genes: ERR2221352.contigs.RAST.CDS.984

5. glucarate dehydratase, EC 4.2.1.40
   D-glucarate(2-) => 5-Dehydro-4-deoxy-D-glucarate + H2O  (cytosol)
   Genes: ERR2221352.contigs.RAST.CDS.3759

6. D-glucarate hydro-lyase, EC 4.2.1.40
   D-glucarate(2-) => 2-Dehydro-3-deoxy-D-glucarate + H2O  (cytosol)
   Genes: ERR2221352.contigs.RAST.CDS.3759